SK_MEL_2_Zielinski_2017_core (PhysiCelldFBA/dfba_sbml_models): Tryptophan metabolism
Organism: Homo sapiens
12 reactions and 13 genes.
The model file names no subsystems; reactions are grouped by the subsystem or pathway that their identifiers have in BiGG, VMH, KEGG or MetaCyc, so a group may be only a fragment of its pathway.

1. glutaryl-CoA dehydrogenase (mitochondria) (GLUTCOADHm), EC 1.3.8.6, 1.3.99.7
   Flavin adenine dinucleotide oxidized + Glutaryl-CoA + H+ => Crotonoyl-CoA + CO2 + Flavin adenine dinucleotide reduced  (mitochondrion)
   Genes: GCDH or GCDH

2. 3-hydroxyacyl-CoA dehydratase (3-hydroxybutanoyl-CoA) (mitochondria) (ECOAH1m), EC 4.2.1.150, 4.2.1.17, 4.2.1.55
   (S)-3-Hydroxybutanoyl-CoA <=> Crotonoyl-CoA + H2O  (mitochondrion)
   Genes: AUH or ECHS1 or (HADHA and HADHB)

3. 3-hydroxyacyl-CoA dehydrogenase (acetoacetyl-CoA) (mitochondria) (HACD1m), EC 1.1.1.35
   Acetoacetyl-CoA + H+ + Nicotinamide adenine dinucleotide - reduced <=> (S)-3-Hydroxybutanoyl-CoA + Nicotinamide adenine dinucleotide  (mitochondrion)
   Genes: HSD17B10 or (HADHA and HADHB) or HADH

4. L-Tryptophan:oxygen 2,3-oxidoreductase (decyclizing) (TRPO2), EC 1.13.11.11, 1.13.11.52
   O2 + L-Tryptophan => L-Formylkynurenine  (cytosol)
   Genes: TDO2

5. N-Formyl-L-kynurenine amidohydrolase (FKYNH), EC 3.5.1.9
   L-Formylkynurenine + H2O => L-Kynurenine + Formate + H+  (cytosol)

6. kynurenine 3-monooxygenase (KYN3OX), EC 1.14.13.9
   L-Kynurenine + H+ + Nicotinamide adenine dinucleotide - reduced + O2 => H2O + 3-Hydroxy-L-kynurenine + Nicotinamide adenine dinucleotide  (cytosol)
   Genes: KMO

7. 3-Hydroxy-L-kynurenine hydrolase (HKYNH), EC 3.7.1.3
   H2O + 3-Hydroxy-L-kynurenine => 3-Hydroxyanthranilate + L-Alanine  (cytosol)
   Genes: KYNU

8. 3-hydroxyanthranilate 3,4-dioxygenase (3HAO), EC 1.13.11.6
   3-Hydroxyanthranilate + O2 => 2-Amino-3-carboxymuconate semialdehyde + H+  (cytosol)
   Genes: HAAO

9. picolinic acid decarboxylase (PCLAD), EC 4.1.1.45
   2-Amino-3-carboxymuconate semialdehyde + H+ => 2-Aminomuconate 6-semialdehyde + CO2  (cytosol)
   Genes: ACMSD

10. aminomuconate-semialdehyde dehydrogenase (AM6SAD), EC 1.2.1.32
   2-Aminomuconate 6-semialdehyde + H2O + Nicotinamide adenine dinucleotide => 2-Aminomuconate + 2 H+ + Nicotinamide adenine dinucleotide - reduced  (cytosol)

11. 2-aminomuconate reductase (AMCOXO), EC 1.5.1.-
   2-Aminomuconate + H+ + H2O + Nicotinamide adenine dinucleotide - reduced => 2-Oxoadipate + Nicotinamide adenine dinucleotide + Ammonium  (cytosol)

12. 2-oxoadipate shuttle (cytosol/mitochondria) (2OXOADPTm)
   2-Oxoadipate [cytosol] + 2-Oxoglutarate [mitochondrion] <=> 2-Oxoglutarate [cytosol] + 2-Oxoadipate [mitochondrion]
   Genes: SLC25A21